AGORA2 Bacillus cereus BAG1X1 2: Aminosugar metabolism
Organism: Bacillus cereus BAG1X1 2
14 reactions and 33 genes.

1. Phosphoacetylglucosamine Mutase (ACGAMPM), EC 5.4.2.3
   N-acetyl-D-glucosamine 6-phosphate(2-) ⇌ N-Acetyl-D-glucosamine 1-phosphate  (cytosol)
   Genes: ICE_RS16495 or WP_001046079.1
   MetaNetX MNXR95250

2. UDP-N-Acetylglucosamine Diphosphorylase (UAGDP), EC 2.7.7.23
   N-Acetyl-D-glucosamine 1-phosphate + proton + UTP → Diphosphate + UDP-N-acetyl-alpha-D-glucosamine(2-)  (cytosol)
   Genes: 1053171.3.4827_5_4.peg
   MetaNetX MNXR105033

3. UDP-N-acetylglucosamine 2-epimerase (UAG2E), EC 5.1.3.14
   UDP-N-acetyl-alpha-D-glucosamine(2-) ⇌ UDP-N-acetyl-D-mannosamine  (cytosol)
   Genes: WP_000140121.1 or ICE_RS21935
   MetaNetX MNXR55976

4. beta-1,4-N-acetylmannosaminyltransferase (UACMAMAT), EC 2.4.1.187
   UDP-N-acetyl-D-mannosamine + Undecaprenyl diphospho N-acetyl-glucosamine ⇌ N-Acetyl-beta-D-mannosaminyl-1,4-N-acetyl-D- glucosaminyldiphosphoundecaprenol + proton + UDP  (cytosol)
   Genes: ICE_RS23040 or ICE_RS10670
   MetaNetX MNXR71097

5. UDP-N-acetyl-D-mannosamine oxidoreductase (UACMAMO), EC 1.1.1.336
   Water + 2 Nicotinamide adenine dinucleotide + UDP-N-acetyl-D-mannosamine → 3 proton + 2 Nicotinamide adenine dinucleotide - reduced + UDP-N-acetyl-D-mannosaminouronate  (cytosol)
   Genes: WP_000994262.1
   MetaNetX MNXR55975

6. UDP-N-acetyl-D-glucosamine 2-epimerase (Hydrolysis) (UAG2EMA), EC 3.2.1.183, 5.1.3.14, 5.1.3.7
   Water + UDP-N-acetyl-alpha-D-glucosamine(2-) ⇌ N-acetyl-D-mannosamine + proton + UDP  (cytosol)
   Genes: WP_000140121.1 or ICE_RS21935
   KEGG R00414; MetaNetX MNXR105025

7. N-acetylneuraminate synthase (ACNAMS), EC 2.5.1.56, 4.1.3.19
   N-acetyl-D-mannosamine + Water + Phosphoenolpyruvate → N-acetylneuraminate + hydrogenphosphate  (cytosol)
   Genes: ICE_RS26860
   MetaNetX MNXR26433

8. UDP-N-Acetylglucosamine 4-Epimerase (UAG4E), EC 5.1.3.7
   UDP-N-acetyl-alpha-D-glucosamine(2-) ⇌ UDP-N-acetyl-D-galactosamine(2-)  (cytosol)
   Genes: WP_001230828.1 or ICE_RS24810 or WP_000723124.1 or ICE_RS26835 or ICE_RS23180 or WP_000487723.1 or ICE_RS12905 or WP_000996538.1 or ICE_RS22280 or WP_000279911.1 or ICE_RS22265
   MetaNetX MNXR55978

9. UDP-N-acetylglucosamine 1-carboxyvinyltransferase (EC 2.5.1.7) (UAGCVT_r)
   Phosphoenolpyruvate + UDP-N-acetyl-alpha-D-glucosamine(2-) ⇌ hydrogenphosphate + UDP-N-acetyl-3-O-(1-carboxyvinyl)-D-glucosamine  (cytosol)
   Genes: ICE_RS22395 or WP_000411275.1 or WP_000413248.1 or ICE_RS22635
   MetaNetX MNXR55980

10. N-Acetylglucosamine-6-Phosphate Deacetylase (AGDC), EC 3.5.1.25
   N-acetyl-D-glucosamine 6-phosphate(2-) + Water → Acetate + D-Glucosamine 6-phosphate  (cytosol)
   Genes: WP_002094130.1 or ICE_RS16335
   Rhea 22939; KEGG R02059; MetaNetX MNXR95528

11. Glucosamine-6-Phosphate Deaminase (G6PDA), EC 3.5.99.6
   D-Glucosamine 6-phosphate + Water → D-Fructose 6-phosphate + Ammonium  (cytosol)
   Genes: ICE_RS16330 or WP_001024213.1
   Rhea 12175; KEGG R00765; MetaNetX MNXR99905

12. Glutamine-Fructose-6-Phosphate Transaminase (GF6PTA), EC 2.6.1.16
   D-Fructose 6-phosphate + L-glutamine → D-Glucosamine 6-phosphate + L-glutamate  (cytosol)
   Genes: 1053171.3.5172.peg
   MetaNetX MNXR100107

13. CDPglucose 4,6-hydro-lyase (CDPGHL), EC 4.2.1.45
   CDPglucose → CDP-4-dehydro-6-deoxy-D-glucose + Water  (cytosol)
   Genes: (ICE_RS12895 or ICE_RS13640) or (WP_000416946.1 or ICE_RS14365)
   MetaNetX MNXR15051

14. UDPglucosamine 4-epimerase (G4E)
   UDP-glucosamine ⇌ UDP-galactosamine  (cytosol)
   Genes: ICE_RS22265 or WP_000996538.1 or ICE_RS12905 or ICE_RS22280 or WP_000279911.1 or ICE_RS26835 or ICE_RS23180 or WP_000487723.1 or WP_001230828.1 or ICE_RS24810 or WP_000723124.1

Genes: ICE_RS16495, WP_001046079.1, ICE_RS26860, WP_002094130.1, ICE_RS16335, ICE_RS12895, ICE_RS13640, WP_000416946.1, ICE_RS14365, ICE_RS22265, WP_000996538.1, ICE_RS12905, ICE_RS22280, WP_000279911.1, ICE_RS26835, ICE_RS23180, WP_000487723.1, WP_001230828.1, ICE_RS24810, WP_000723124.1, ICE_RS16330, WP_001024213.1, 1053171.3.5172.peg, ICE_RS23040, ICE_RS10670, WP_000994262.1, WP_000140121.1, ICE_RS21935, ICE_RS22395, WP_000411275.1, WP_000413248.1, ICE_RS22635, 1053171.3.4827_5_4.peg